One subsystem of phaeogem Phytophthora infestans, a genome-scale metabolic model of Phytophthora infestans: 3 reactions and 8 genes.

1. 1,2-diacylglycerol 3-glucosyltransferase
   UDP-α-D-glucose + a 1,2-diacyl-sn-glycerol → a 1,2-diacyl-3-O-(α-D-glucopyranosyl)-sn-glycerol + UDP + H+  (cytosol)
   Genes: PITG_03200T0

2. ATP:choline phosphotransferase
   choline + ATP → H+ + phosphocholine + ADP  (cytosol)
   Genes: (PITG_06430T0) or (PITG_17003T0) or (PITG_09415T0) or (PITG_17004T0)

3. CTP:choline-phosphate cytidylyltransferase
   CTP + phosphocholine + H+ → CDP-choline + diphosphate  (cytosol)
   Genes: (PITG_14589T0 and PITG_14591T0) or (PITG_21219T0)

Subsystem: type IV lipoteichoic acid biosynthesis (S. pneumoniae)